1496.3126.PATRIC.KEGGprot.bhi (csbl/cdifficile_diet_interactions): Chlorocyclohexane and chlorobenzene degradation
Organism: an organism or community that the file does not name
7 reactions and 4 genes.
The model file names no subsystems; reactions are grouped by the subsystem or pathway that their identifiers have in BiGG, VMH, KEGG or MetaCyc, so a group may be only a fragment of its pathway.
The model names genes by KEGG entries, such as pla:Plav_2252. These are probably homologs, not this organism's own genes.

1. 4-carboxymethylenebut-2-en-4-olide lactonohydrolase (rxn38509_c), EC 3.1.1.45
   H2O + trans-4-Carboxymethylenebut-2-en-4-olide ⇌ H+ + Maleylacetate  (cytosol)
   Genes: pla:Plav_2252 or mgy:MGMSRv2__3679

2. 4-Carboxymethylenebut-2-en-4-olide lactonohydrolase (rxn38059_c), EC 3.1.1.45
   4-Carboxymethylenebut-2-en-4-olide + H2O ⇌ H+ + Maleylacetate  (cytosol)
   Genes: pla:Plav_2252 or mgy:MGMSRv2__3679

3. 4-carboxymethylenebut-2-en-4-olide lactonohydrolase (rxn04650_c), EC 3.1.1.45
   2,5-Dichloro-carboxymethylenebut-2-en-4-olide + H2O → 2,5-Dichloro-4-oxohex-2-enedioate + H+  (cytosol)
   Genes: pla:Plav_2252 or mgy:MGMSRv2__3679

4. 2,3,5-trichlorodienelactone lactonohydrolase (rxn15998_c), EC 3.1.1.45
   2,3,5-Trichlorodienelactone + H2O → 2,3,5-Trichloromaleylacetate + H+  (cytosol)
   Genes: pla:Plav_2252 or mgy:MGMSRv2__3679

5. rxn03691 (rxn03691_c), EC 5.5.1.1
   3-Chloro-cis,cis-muconate + H+ ⇌ Cl- + Protoanemonin + CO2  (cytosol)
   Genes: pdx:Psed_0821

6. Chloroacetic acid halidohydrolase (rxn03599_c), EC 3.8.1.2, 3.8.1.3
   H2O + Chloroacetic acid ⇌ H+ + Cl- + Glycolate  (cytosol)
   Genes: cdc:CD196_1657

7. Protoanemonin lactonohydrolase (rxn03800_c), EC 3.1.1.45
   Protoanemonin + H2O ⇌ cis-Acetylacrylate + H+  (cytosol)
   Genes: pla:Plav_2252 or mgy:MGMSRv2__3679